Sphingolipid metabolism in Saccharomyces cerevisiae S288C
Subsystem of Model Exported from COBRA Toolbox (hongzhonglu/yeast_GEM_multi_omics_analysis), a genome-scale metabolic model of Saccharomyces cerevisiae S288C. It holds 8 reactions and 3 genes.

1. ceramide-1 hydroxylase (24C)
   ceramide-1 (C24) + H+ + NADPH + oxygen → ceramide-2' (C24) + H2O + NADP(+)  (cytoplasm)
   Genes: SCS7

2. ceramide-1 hydroxylase (26C)
   ceramide-1 (C26) + H+ + NADPH + oxygen → ceramide-2' (C26) + H2O + NADP(+)  (cytoplasm)
   Genes: SCS7

3. ceramide-3 synthase (24C)
   ceramide-2 (C24) + H+ + NADPH + oxygen → ceramide-3 (C24) + H2O + NADP(+)  (cytoplasm)
   Genes: SCS7

4. ceramide-4 synthase (24C)
   ceramide-3 (C24) + H+ + NADPH + oxygen → ceramide-4 (C24) + H2O + NADP(+)  (cytoplasm)
   Genes: SCS7

5. ceramide-3 synthase (26C)
   ceramide-2 (C26) + H+ + NADPH + oxygen → ceramide-3 (C26) + H2O + NADP(+)  (cytoplasm)
   Genes: SCS7

6. ceramide-4 synthase (26C)
   ceramide-3 (C26) + H+ + NADPH + oxygen → ceramide-4 (C26) + H2O + NADP(+)  (cytoplasm)
   Genes: SCS7

7. sphingoid base-phosphate phosphatase (phytosphingosine 1-phosphate)
   H2O + phytosphingosine 1-phosphate → phosphate + phytosphingosine  (cytoplasm)
   Genes: LCB3 or YSR3

8. sphingoid base-phosphate phosphatase (sphinganine 1-phosphatase)
   H2O + sphinganine 1-phosphate → phosphate + sphinganine  (cytoplasm)
   Genes: LCB3 or YSR3

Genes: SCS7, LCB3, YSR3